One subsystem of AGORA2 Escherichia coli EC1862, a genome-scale metabolic model of Escherichia coli EC1862, version 2.01: 6 reactions and 10 genes.

reaction | equation | compartment | EC | gene rule | PMID
GTP:alpha-D-glucose-1-phosphate guanylyltransferase | D-Glucose 1-phosphate + GTP + proton => GDP-glucose + Diphosphate | cytosol | - | WP_000011613.1 or BE33_RS20295 | -
CDP-3,6-dideoxy-D-glucose 2-epimerase | CDP-3,6-dideoxy-D-glucose <=> CDP-3,6-dideoxy-D-mannose | cytosol | - | BE33_RS03425 | -
ADP:glucose-1-phosphate adenylyltransferase | ADP + D-Glucose 1-phosphate + proton <=> ADP alpha-D-glucoside(2-) + hydrogenphosphate | cytosol | - | WP_001090366.1 | -
Glucose-1-Phosphate Thymidylyltransferase | dTTP + D-Glucose 1-phosphate + proton => dTDP-glucose(2-) + Diphosphate | cytosol | 2.7.7.24 | WP_000676061.1 or BE33_RS03410 | -
DTDPglucose 4, 6-Dehydratase | dTDP-glucose(2-) => dTDP-4-dehydro-6-deoxy-alpha-D-glucose(2-) + Water | cytosol | 4.2.1.46 | BE33_RS03415 or WP_001226597.1 | -
ATP:D-ribose-5-phosphate 1-phosphotransferase | ATP + alpha-D-Ribose 5-phosphate <=> ADP + proton + D-Ribose 1,5-bisphosphate | cytosol | - | BE33_RS17425 or WP_000068079.1 | -

Subsystem: Nucleotide sugar metabolism